Zeatin biosynthesis in Escherichia coli O104 H4 str C236 11
Subsystem of AGORA2 Escherichia coli O104 H4 str C236 11, a genome-scale metabolic model of Escherichia coli O104 H4 str C236 11, version 2.01. It holds 3 reactions and 4 genes.

1. 2-Isopentenyl-diphosphate:ATP delta2-isopentenyltransferase
   ATP + Dimethylallyl diphosphate + H+ ⇌ Isopentenyladenosine-5-triphosphate + Diphosphate  (cytosol)
   Genes: EUBG_RS05885 or WP_000764731.1 or WP_000259029.1

2. O-Acetyl-L-serine acetate-lyase (adding N6-substituted adenine)
   O-Acetyl-L-serine + trans-Zeatin ⇌ Acetate + H+ + Lupinate  (cytosol)
   Genes: WP_001082240.1

3. 2-Isopentenyl-diphosphate:ADP delta2-isopentenyltransferase
   ADP + Dimethylallyl diphosphate + H+ ⇌ Isopnetenyladenosine-5-diphosphate + Diphosphate  (cytosol)
   Genes: EUBG_RS05885 or WP_000764731.1 or WP_000259029.1